One subsystem of SRR9222356.asm1 (Gibbons-Lab/2021_microbiome_course_data), a genome-scale metabolic model of an organism or community that the file does not name: 17 reactions and 14 genes.
The model file names no subsystems; reactions are grouped by the subsystem or pathway that their identifiers have in BiGG, VMH, KEGG or MetaCyc, so a group may be only a fragment of its pathway.

- 1,2-Dihydroxy-5-(methylthio)pent-1-en-3-one + O2 -> 4-Methylthio-2-oxobutanoate + Formate + H+ in the cytosol. Acireductone dioxygenase (EC 1.13.11.54), no gene assigned.
- 4-Methylthio-2-oxobutanoate + L-Glutamate <-> 2-Oxoglutarate + H+ + L-Methionine in the cytosol. Methionine transaminase (EC 2.6.1.5, 2.6.1.57), encoded by k79_68_50.
- ATP + H2O + L-Methionine -> S-Adenosyl-L-methionine + Phosphate + Diphosphate in the cytosol. Methionine adenosyltransferase (EC 2.5.1.6), encoded by k79_23_34 or k79_57_33 or (k79_123_9 and k79_23_34).
- S-Adenosyl-L-methionine + L-Homocysteine -> S-Adenosyl-L-homocysteine + H+ + L-Methionine in the cytosol. Homocysteine S-methyltransferase (EC 2.1.1.10), encoded by k79_2_59.
- S-Adenosyl-L-homocysteine + H2O -> Adenine + S-Ribosyl-L-homocysteine in the cytosol. S-adenosylhomocysteine nucleosidase (EC 3.2.2.9), encoded by k79_63_13.
- S-Ribosyl-L-homocysteine -> 4,5-dihydroxy-2,3-pentanedione + L-Homocysteine in the cytosol. S-ribosylhomocysteine cleavage enzyme (EC 4.4.1.21), encoded by k79_124_35.
- 4,5-dihydroxy-2,3-pentanedione -> (2R,4S)-2-methyl-2,4-dihydroxydihydrofuran-3-one in the cytosol. 4,5-dihydroxy-2,3-pentanedione cyclization (spontaneous), spontaneous (no gene).
- H2O + (2R,4S)-2-methyl-2,4-dihydroxydihydrofuran-3-one -> (2R,4S)-2-methyl-2,3,3,4-tetrahydroxytetrahydrofuran in the cytosol. (2R,4S)-2-methyl-2,3,3,4-tetrahydroxytetrahydrofuran synthesis (spontaneous), spontaneous (no gene).
- S-Adenosyl-L-homocysteine + H2O <-> Adenosine + L-Homocysteine in the cytosol. Adenosylhomocysteinase (EC 3.3.1.1), encoded by k79_63_13.
- L-Homocysteine + L-Serine -> L-Cystathionine + H2O in the cytosol. Cystathionine beta synthase (EC 4.2.1.22), encoded by k79_87_43.
- L-Cystathionine + H2O -> L-Homocysteine + Ammonium + Pyruvate in the cytosol. Cystathionine b-lyase (EC 4.4.1.8), encoded by k79_68_50.
- 5-Methyltetrahydrofolate + L-Homocysteine -> H+ + L-Methionine + 5,6,7,8-Tetrahydrofolate in the cytosol. Methionine synthase (EC 2.1.1.13), no gene assigned.
- L-Homocysteine + 5 Methyltetrahydropteroyltri L glutamate C25H36N8O12 <-> Tetrahydropteroyltri L glutamate C24H34N8O12 + L-Methionine in the cytosol. MS_1, encoded by k79_30_13.
- L-Methionine Sulfoxide + Reduced thioredoxin -> H2O + L-Methionine + Oxidized thioredoxin in the cytosol. L-methionine-S-oxide reductase (EC 1.8.4.13, 1.8.4.14), encoded by k79_119_166 or k79_23_39 or k79_65_65 or k79_95_9 or (k79_119_166 and k79_65_65) or (k79_119_166 and k79_74_36) or (k79_65_65 and k79_95_9) or (k79_74_36 and k79_95_9).
- L-methionine-R-sulfoxide + Reduced thioredoxin -> H2O + L-Methionine + Oxidized thioredoxin in the cytosol. L-methionine-R-sulfoxide reductase (EC 1.8.4.14), encoded by k79_119_166 or k79_23_39 or k79_95_9 or (k79_119_166 and k79_23_39) or (k79_119_166 and k79_65_65) or (k79_119_166 and k79_74_36) or (k79_23_39 and k79_95_9) or (k79_65_65 and k79_95_9) or (k79_74_36 and k79_95_9).
- Acetyl-CoA + L-Homoserine -> O Acetyl L homoserine + Coenzyme A in the cytosol. Homoserine O trans acetylase (EC 2.3.1.31), no gene assigned.
- O Acetyl L homoserine + Methanethiol -> Acetate + H+ + L-Methionine in the cytosol. O acetylhomoserine  thiol  lyase (EC 2.5.1.49), encoded by k79_87_43.

Genes: k79_63_13, k79_87_43, k79_68_50, k79_2_59, k79_23_34, k79_57_33, k79_123_9, k79_119_166, k79_23_39, k79_65_65, k79_95_9, k79_74_36, k79_30_13, k79_124_35

Subsystem: Methionine Metabolism